# Pentose phosphate pathway - Listeria monocytogenes J1816 (serotype 4b)
KEGG pathway lmoj00030
Organism: Listeria monocytogenes J1816 (serotype 4b) (Prokaryotes > Bacteria > Bacilli > Listeria)
The steps and any description are KEGG's general ones. This genome's genes are matched to them by orthology.
Class: Metabolism > Carbohydrate metabolism

[Pentose phosphate pathway (Pentose phosphate cycle) (module M00004, complete in this genome)]
(1) beta-D-Glucose 6-phosphate => D-Glucono-1,5-lactone 6-phosphate. beta-D-Glucose 6-phosphate + NADP+ <=> D-Glucono-1,5-lactone 6-phosphate + NADPH + H+ (R02736, EC 1.1.1.363, 1.1.1.49). Catalysed by glucose-6-phosphate 1-dehydrogenase: LM220_15103. Alternatively: beta-D-Glucose 6-phosphate + NAD+ <=> D-Glucono-1,5-lactone 6-phosphate + NADH + H+ (R10907, EC 1.1.1.363). Catalysed by glucose-6-phosphate 1-dehydrogenase: LM220_15103.
(2) D-Glucono-1,5-lactone 6-phosphate => 6-Phospho-D-gluconate. D-Glucono-1,5-lactone 6-phosphate + H2O <=> 6-Phospho-D-gluconate (R02035, EC 3.1.1.31). Catalysed by 6-phosphogluconolactonase: LM220_07282.
(3) 6-Phospho-D-gluconate => D-Ribulose 5-phosphate. 6-Phospho-D-gluconate + NADP+ <=> D-Ribulose 5-phosphate + CO2 + NADPH + H+ (R01528, EC 1.1.1.44). Catalysed by 6-phosphogluconate dehydrogenase: LM220_00490. Alternatively: 6-Phospho-D-gluconate + NAD+ <=> D-Ribulose 5-phosphate + CO2 + NADH + H+ (R10221, EC 1.1.1.343). Catalysed by 6-phosphogluconate dehydrogenase: LM220_00490.
(4) D-Ribulose 5-phosphate <=> D-Xylulose 5-phosphate (R01529, EC 5.1.3.1). Catalysed by ribulose-phosphate 3-epimerase: LM220_02782, LM220_02797, LM220_06902, LM220_09085, LM220_18150.
(5) From the product of step 3: D-Ribulose 5-phosphate <=> D-Ribose 5-phosphate. D-Ribose 5-phosphate <=> D-Ribulose 5-phosphate (R01056, EC 5.3.1.6). Catalysed by ribose 5-phosphate isomerase A: LM220_00120; ribose 5-phosphate isomerase B: LM220_02802, LM220_02877, LM220_05012, LM220_06897.
(6) D-Ribose 5-phosphate + D-Xylulose 5-phosphate <=> Sedoheptulose 7-phosphate + D-Glyceraldehyde 3-phosphate. Sedoheptulose 7-phosphate + D-Glyceraldehyde 3-phosphate <=> D-Ribose 5-phosphate + D-Xylulose 5-phosphate (R01641, EC 2.2.1.1). Catalysed by transketolase: LM220_00885, LM220_04997, LM220_05842, LM220_05847, LM220_21325.
(7) Sedoheptulose 7-phosphate + D-Glyceraldehyde 3-phosphate <=> D-Erythrose 4-phosphate + D-Fructose 6-phosphate (R08575, EC 2.2.1.2). Catalysed by transaldolase: LM220_05002, LM220_11137.
(8) D-Erythrose 4-phosphate + D-Xylulose 5-phosphate <=> D-Fructose 6-phosphate + D-Glyceraldehyde 3-phosphate. D-Fructose 6-phosphate + D-Glyceraldehyde 3-phosphate <=> D-Erythrose 4-phosphate + D-Xylulose 5-phosphate (R01067, EC 2.2.1.1). Catalysed by transketolase: LM220_00885, LM220_04997, LM220_05842, LM220_05847, LM220_21325.
(9) D-Fructose 6-phosphate <=> alpha-D-Glucose 6-phosphate. alpha-D-Glucose 6-phosphate <=> D-Fructose 6-phosphate (R13199, EC 5.3.1.9). Catalysed by glucose-6-phosphate isomerase: LM220_20975.
(10) alpha-D-Glucose 6-phosphate <=> beta-D-Glucose 6-phosphate (R02739, EC 5.3.1.9). Catalysed by glucose-6-phosphate isomerase: LM220_20975.

[Formaldehyde assimilation, ribulose monophosphate pathway (module M00345, partly present)]
(1) D-Ribulose 5-phosphate + Formaldehyde <=> D-arabino-Hex-3-ulose 6-phosphate. Reaction R05338. No gene is listed for this step.
(2) D-arabino-Hex-3-ulose 6-phosphate <=> D-Fructose 6-phosphate. Reaction R05339. No gene is listed for this step.
(3) D-Fructose 6-phosphate => D-Fructose 1,6-bisphosphate. ATP + D-Fructose 6-phosphate <=> ADP + D-Fructose 1,6-bisphosphate (R00756, EC 2.7.1.11). Catalysed by 6-phosphofructokinase 1: LM220_12162.
(4) D-Fructose 1,6-bisphosphate <=> D-Glyceraldehyde 3-phosphate. D-Fructose 1,6-bisphosphate <=> Glycerone phosphate + D-Glyceraldehyde 3-phosphate (R01068, EC 4.1.2.13). Catalysed by fructose-bisphosphate aldolase, class II: LM220_05112, LM220_10155.

[Further reactions]
D-Ribose 5-phosphate <=> 5-Phospho-alpha-D-ribose 1-diphosphate. ATP + D-Ribose 5-phosphate <=> AMP + 5-Phospho-alpha-D-ribose 1-diphosphate (R01049, EC 2.7.6.1). Catalysed by ribose-phosphate pyrophosphokinase: LM220_06557, LM220_06972.
D-Fructose 1,6-bisphosphate => D-Fructose 6-phosphate. D-Fructose 1,6-bisphosphate + H2O <=> D-Fructose 6-phosphate + Orthophosphate (R00762, EC 3.1.3.11). Catalysed by fructose-1,6-bisphosphatase III: LM220_13072.
alpha-D-Glucose 6-phosphate <=> beta-D-Fructose 6-phosphate (R02740, EC 5.3.1.9). Catalysed by glucose-6-phosphate isomerase: LM220_20975.
D-Gluconic acid => 6-Phospho-D-gluconate. ATP + D-Gluconic acid <=> ADP + 6-Phospho-D-gluconate (R01737, EC 2.7.1.12). Catalysed by gluconokinase: LM220_08610.
alpha-D-Ribose 1-phosphate <=> D-Ribose 5-phosphate (R01057, EC 5.4.2.2, 5.4.2.7). Catalysed by phosphoglucomutase: LM220_14192; phosphopentomutase: LM220_14978.
2-Deoxy-D-ribose 1-phosphate <=> 2-Deoxy-D-ribose 5-phosphate (R02749, EC 5.4.2.7). Catalysed by phosphopentomutase: LM220_14978.
2-Deoxy-D-ribose 5-phosphate <=> D-Glyceraldehyde 3-phosphate. 2-Deoxy-D-ribose 5-phosphate <=> D-Glyceraldehyde 3-phosphate + Acetaldehyde (R01066, EC 4.1.2.4). Catalysed by deoxyribose-phosphate aldolase: LM220_15198.

[Modules complete in this genome]
Pentose phosphate pathway (Pentose phosphate cycle) (M00004)
PRPP biosynthesis, ribose-5P => PRPP (M00005)
Pentose phosphate pathway, oxidative phase, glucose-6P => ribulose-5P (M00006)
Pentose phosphate pathway, non-oxidative phase, fructose-6P => ribose-5P (M00007)
